Fatty acid degradation in Sphingobium japonicum (strain NBRC 101211 / UT26S)
Subsystem of Path2Models BMID000000140570, a genome-scale metabolic model of Sphingobium japonicum (strain NBRC 101211 / UT26S). It holds 30 reactions and 68 genes.
The model assigns no subsystems; reactions are grouped by the KEGG pathway of their KEGG reaction, so a group may be only a fragment of its pathway. Arrows are two-way because the pipeline did not curate directions.

1. Butanoyl-CoA:oxygen 2-oxidoreductase, EC 1.3.3.6, 1.3.8.1, 1.3.8.7, 1.3.99.-, 1.3.99.2, 1.3.99.3
   H(+) + crotonoyl-CoA(4-) + FADH2 <=> H(+) + butanoyl-CoA + FAD  (intracellular)
   Genes: SJA_C1_01450 or SJA_C1_02610 or SJA_C1_03890 or SJA_C1_13970 or SJA_C1_18600 or SJA_C1_26950 or SJA_C2_02830
   KEGG R01175

2. butanoyl-CoA:acetyl-CoA C-butanoyltransferase, EC 2.3.1.155, 2.3.1.16, 2.3.1.9
   CoA + 3-oxohexanoyl-CoA <=> acetyl-CoA(4-) + butanoyl-CoA  (intracellular)
   Genes: SJA_C1_01400 or SJA_C1_03950 or SJA_C1_13700 or SJA_C1_13810 or SJA_C1_14090 or SJA_C1_16980 or SJA_C1_20790 or SJA_C2_03370 or SJA_C2_03860 or SJA_C2_03970 or SJA_C2_05190 or SJA_C2_05830
   KEGG R01177

3. Acetyl-CoA:acetyl-CoA C-acetyltransferase, EC 2.3.1.16, 2.3.1.9
   CoA + acetoacetyl-CoA(4-) <=> 2 acetyl-CoA(4-)  (intracellular)
   Genes: SJA_C1_01400 or SJA_C1_03950 or SJA_C1_13700 or SJA_C1_13810 or SJA_C1_14090 or SJA_C1_16980 or SJA_C1_20790 or SJA_C2_03370 or SJA_C2_03860 or SJA_C2_03970 or SJA_C2_05190 or SJA_C2_05830
   KEGG R00238

4. (S)-3-Hydroxybutanoyl-CoA hydro-lyase, EC 4.2.1.-, 4.2.1.116, 4.2.1.17, 4.2.1.55
   H2O + crotonoyl-CoA(4-) <=> (S)-3-hydroxybutanoyl-CoA(4-)  (intracellular)
   Genes: SJA_C1_20710 or SJA_C1_20730 or SJA_C1_20800 or SJA_C2_03960 or MetaCyc_GHEL_3682_MONOMER or MetaCyc_GHEL_4011_MONOMER or MetaCyc_GHEL_218_MONOMER or MetaCyc_GHEL_2105_MONOMER
   KEGG R03026

5. (S)-3-Hydroxybutanoyl-CoA:NAD+ oxidoreductase, EC 1.1.1.157, 1.1.1.211, 1.1.1.35
   H(+) + NADH(2-) + acetoacetyl-CoA(4-) <=> (S)-3-hydroxybutanoyl-CoA(4-) + NAD(+)  (intracellular)
   Genes: SJA_C1_01440 or SJA_C1_02110 or SJA_C1_03820 or SJA_C1_20800 or SJA_C2_01730 or SJA_C2_03840 or SJA_C2_03960 or SJA_C1_34150
   KEGG R01975

6. (S)-3-Hydroxybutanoyl-CoA 3-epimerase, EC 5.1.2.3
   (R)-3-hydroxybutanoyl-CoA(4-) <=> (S)-3-hydroxybutanoyl-CoA(4-)  (intracellular)
   Genes: SJA_C1_20800 or SJA_C2_03960
   KEGG R03276

7. (S)-hydroxyhexanoyl-CoA:NAD+ oxidoreductase, EC 1.1.1.211, 1.1.1.35
   H(+) + NADH(2-) + 3-oxohexanoyl-CoA <=> (S)-3-hydroxyhexanoyl-CoA + NAD(+)  (intracellular)
   Genes: SJA_C1_01440 or SJA_C1_02110 or SJA_C1_03820 or SJA_C1_20800 or SJA_C2_01730 or SJA_C2_03840 or SJA_C2_03960
   KEGG R04748

8. (S)-Hydroxyhexanoyl-CoA hydro-lyase, EC 4.2.1.-, 4.2.1.17, 4.2.1.74
   H2O + trans-hex-2-enoyl-CoA <=> (S)-3-hydroxyhexanoyl-CoA  (intracellular)
   Genes: SJA_C1_20710 or SJA_C1_20730 or SJA_C1_20800 or SJA_C2_03960
   KEGG R04749

9. (S)-hydroxyoctanoyl-CoA:NAD+ oxidoreductase, EC 1.1.1.211, 1.1.1.35
   H(+) + NADH(2-) + 3-oxooctanoyl-CoA <=> (S)-3-hydroxyoctanoyl-CoA + NAD(+)  (intracellular)
   Genes: SJA_C1_01440 or SJA_C1_02110 or SJA_C1_03820 or SJA_C1_20800 or SJA_C2_01730 or SJA_C2_03840 or SJA_C2_03960
   KEGG R04745

10. (S)-Hydroxyoctanoyl-CoA hydro-lyase, EC 4.2.1.17, 4.2.1.74
   H2O + trans-oct-2-enoyl-CoA <=> (S)-3-hydroxyoctanoyl-CoA  (intracellular)
   Genes: SJA_C1_20710 or SJA_C1_20730 or SJA_C1_20800 or SJA_C2_03960
   KEGG R04746

11. (S)-hydroxydecanoyl-CoA:NAD+ oxidoreductase, EC 1.1.1.211, 1.1.1.35
   H(+) + NADH(2-) + 3-oxodecanoyl-CoA <=> (S)-3-hydroxydecanoyl-CoA + NAD(+)  (intracellular)
   Genes: SJA_C1_01440 or SJA_C1_02110 or SJA_C1_03820 or SJA_C1_20800 or SJA_C2_01730 or SJA_C2_03840 or SJA_C2_03960
   KEGG R04743

12. (S)-Hydroxydecanoyl-CoA hydro-lyase, EC 4.2.1.17, 4.2.1.74
   H2O + trans-dec-2-enoyl-CoA <=> (S)-3-hydroxydecanoyl-CoA  (intracellular)
   Genes: SJA_C1_20710 or SJA_C1_20730 or SJA_C1_20800 or SJA_C2_03960 or MetaCyc_GHEL_3682_MONOMER or MetaCyc_GHEL_4011_MONOMER or MetaCyc_GHEL_218_MONOMER or MetaCyc_GHEL_2105_MONOMER
   KEGG R04744

13. (S)-3-hydroxydodecanoyl-CoA:NAD+ oxidoreductase, EC 1.1.1.211, 1.1.1.35
   H(+) + NADH(2-) + 3-oxolauroyl-CoA <=> (S)-3-hydroxylauroyl-CoA + NAD(+)  (intracellular)
   Genes: SJA_C1_01440 or SJA_C1_02110 or SJA_C1_03820 or SJA_C1_20800 or SJA_C2_01730 or SJA_C2_03840 or SJA_C2_03960
   KEGG R04741

14. (S)-3-Hydroxydodecanoyl-CoA hydro-lyase, EC 4.2.1.17, 4.2.1.74
   H2O + trans-dodec-2-enoyl-CoA(4-) <=> (S)-3-hydroxylauroyl-CoA  (intracellular)
   Genes: SJA_C1_20710 or SJA_C1_20730 or SJA_C1_20800 or SJA_C2_03960
   KEGG R04170

15. primary_alcohol:NAD+ oxidoreductase, EC 1.1.1.1, 1.1.1.71
   H(+) + NADH(2-) + aldehyde <=> NAD(+) + a primary alcohol  (intracellular)
   Genes: SJA_C1_05070 or SJA_C2_02880 or SJA_C2_05100 or SJA_P1_01350 or MetaCyc_GHEL_3996_MONOMER or MetaCyc_GHEL_209_MONOMER or MetaCyc_GHEL_3678_MONOMER or MetaCyc_GHEL_3884_MONOMER or MetaCyc_GHEL_4106_MONOMER or MetaCyc_GHEL_4320_MONOMER or MetaCyc_GHEL_518_MONOMER or MetaCyc_GHEL_1394_MONOMER or MetaCyc_GHEL_1413_MONOMER
   KEGG R00623, R07326

16. (S)-3-Hydroxytetradecanoyl-CoA:NAD+ oxidoreductase, EC 1.1.1.211, 1.1.1.35
   H(+) + NADH(2-) + 3-oxotetradecanoyl-CoA <=> (S)-3-hydroxytetradecanoyl-CoA + NAD(+)  (intracellular)
   Genes: SJA_C1_01440 or SJA_C1_02110 or SJA_C1_03820 or SJA_C1_20800 or SJA_C2_01730 or SJA_C2_03840 or SJA_C2_03960
   KEGG R04739

17. (S)-3-Hydroxytetradecanoyl-CoA hydro-lyase, EC 4.2.1.17, 4.2.1.74
   H2O + trans-tetradec-2-enoyl-CoA <=> (S)-3-hydroxytetradecanoyl-CoA  (intracellular)
   Genes: SJA_C1_20710 or SJA_C1_20730 or SJA_C1_20800 or SJA_C2_03960
   KEGG R04740

18. Aldehyde:NAD+ oxidoreductase, EC 1.2.1.3, 1.2.1.5
   H2O + aldehyde + NAD(+) <=> 2 H(+) + NADH(2-) + fatty acid anion  (intracellular)
   Genes: SJA_C1_05080 or SJA_C1_18760 or SJA_C2_05820 or MetaCyc_GHEL_609_MONOMER or MetaCyc_GHEL_4178_MONOMER or MetaCyc_GHEL_246_MONOMER or MetaCyc_GHEL_519_MONOMER or MetaCyc_GHEL_1411_MONOMER or MetaCyc_GHEL_1907_MONOMER or MetaCyc_GHEL_2417_MONOMER
   KEGG R00538, R00631

19. (S)-3-Hydroxyhexadecanoyl-CoA:NAD+ oxidoreductase, EC 1.1.1.211, 1.1.1.35
   H(+) + NADH(2-) + 3-oxopalmitoyl-CoA(4-) <=> NAD(+) + (S)-3-hydroxypalmitoyl-CoA  (intracellular)
   Genes: SJA_C1_01440 or SJA_C1_02110 or SJA_C1_03820 or SJA_C1_20800 or SJA_C2_01730 or SJA_C2_03840 or SJA_C2_03960
   KEGG R04737

20. (S)-3-Hydroxyhexadecanoyl-CoA hydro-lyase, EC 4.2.1.17, 4.2.1.74
   H2O + (E)-hexadec-2-enoyl-CoA <=> (S)-3-hydroxypalmitoyl-CoA  (intracellular)
   Genes: SJA_C1_20710 or SJA_C1_20730 or SJA_C1_20800 or SJA_C2_03960
   KEGG R04738

21. rubredoxin:NAD+ oxidoreductase, EC 1.18.1.1, 1.18.1.3, 1.18.1.4
   H(+) + 2 a reduced rubredoxin + NAD(+) <=> NADH(2-) + 2 an oxidized rubredoxin  (intracellular)
   Genes: SJA_C1_25250 or SJA_C1_26560
   KEGG R02000

22. Long-chain-fatty-acid:[acyl-carrier-protein] ligase (AMP-forming), EC 6.2.1.20
   ATP + oleate + holo-[acyl-carrier protein] <=> diphosphate(3-) + AMP + acyl-[acyl-carrier protein]  (intracellular)
   Genes: SJA_C2_00400 or MetaCyc_GHEL_3626_MONOMER
   KEGG R01406

23. Palmitate:CoA ligase (AMP-forming), EC 6.2.1.12, 6.2.1.3
   diphosphate(3-) + AMP + palmitoyl-CoA <=> palmitate + CoA + ATP  (intracellular)
   Genes: SJA_C1_03260 or SJA_C1_12520 or SJA_C2_03570 or MetaCyc_GHEL_3985_MONOMER or MetaCyc_GHEL_211_MONOMER or MetaCyc_GHEL_244_MONOMER or MetaCyc_GHEL_394_MONOMER or MetaCyc_GHEL_1427_MONOMER
   KEGG R01280

24. cis,cis-3,6-Dodecadienoyl-CoA delta3-cis-delta2-trans-isomerase, EC 5.3.3.8
   trans,cis-Lauro-2,6-dienoyl-CoA <=> cis,cis-3,6-Dodecadienoyl-CoA  (intracellular)
   Genes: SJA_C1_20800 or SJA_C2_03960
   KEGG R04756

25. Hexanoyl-CoA:(acceptor) 2,3-oxidoreductase, EC 1.3.3.6, 1.3.8.1, 1.3.8.7, 1.3.8.8, 1.3.99.-, 1.3.99.13, 1.3.99.2, 1.3.99.3
   H(+) + FADH2 + trans-hex-2-enoyl-CoA <=> H(+) + hexanoyl-CoA + FAD  (intracellular)
   Genes: SJA_C1_01450 or SJA_C1_02610 or SJA_C1_03890 or SJA_C1_13970 or SJA_C1_18600 or SJA_C1_26950 or SJA_C2_02830
   KEGG R04751

26. Octanoyl-CoA:oxygen 2-oxidoreductase, EC 1.3.3.6, 1.3.8.7, 1.3.8.8, 1.3.99.-, 1.3.99.13, 1.3.99.3
   H(+) + octanoyl-CoA(4-) + FAD <=> H(+) + FADH2 + trans-oct-2-enoyl-CoA  (intracellular)
   Genes: SJA_C1_02610 or SJA_C1_03890 or SJA_C1_13970 or SJA_C1_18600 or SJA_C1_26950 or SJA_C2_02830
   KEGG R03777

27. Decanoyl-CoA:(acceptor) 2,3-oxidoreductase, EC 1.3.3.6, 1.3.8.7, 1.3.8.8, 1.3.99.-, 1.3.99.13, 1.3.99.3
   H(+) + FADH2 + trans-dec-2-enoyl-CoA <=> H(+) + decanoyl-CoA + FAD  (intracellular)
   Genes: SJA_C1_02610 or SJA_C1_03890 or SJA_C1_13970 or SJA_C1_18600 or SJA_C1_26950 or SJA_C2_02830
   KEGG R04754

28. Lauroyl-CoA:(acceptor) 2,3-oxidoreductase, EC 1.3.3.6, 1.3.8.7, 1.3.8.8, 1.3.99.-, 1.3.99.13, 1.3.99.3
   H(+) + lauroyl-CoA(4-) + FAD <=> H(+) + FADH2 + trans-dodec-2-enoyl-CoA(4-)  (intracellular)
   Genes: SJA_C1_02610 or SJA_C1_03890 or SJA_C1_13970 or SJA_C1_18600 or SJA_C1_26950 or SJA_C2_02830
   KEGG R03857

29. Tetradecanoyl-CoA:(acceptor) 2,3-oxidoreductase, EC 1.3.3.6, 1.3.8.7, 1.3.8.8, 1.3.8.9, 1.3.99.-, 1.3.99.13, 1.3.99.3
   H(+) + myristoyl-CoA(4-) + FAD <=> H(+) + FADH2 + trans-tetradec-2-enoyl-CoA  (intracellular)
   Genes: SJA_C1_02610 or SJA_C1_03890 or SJA_C1_13970 or SJA_C1_18600 or SJA_C1_26950 or SJA_C2_02830
   KEGG R03990

30. Palmitoyl-CoA:oxygen 2-oxidoreductase, EC 1.3.3.6, 1.3.8.7, 1.3.8.8, 1.3.8.9, 1.3.99.-, 1.3.99.13, 1.3.99.3
   H(+) + palmitoyl-CoA + FAD <=> H(+) + FADH2 + (E)-hexadec-2-enoyl-CoA  (intracellular)
   Genes: SJA_C1_02610 or SJA_C1_03890 or SJA_C1_13970 or SJA_C1_18600 or SJA_C1_26950 or SJA_C2_02830
   KEGG R01279

Genes: SJA_C1_01450, SJA_C1_02610, SJA_C1_03890, SJA_C1_13970, SJA_C1_18600, SJA_C1_26950, SJA_C2_02830, SJA_C1_01440, SJA_C1_02110, SJA_C1_03820, SJA_C1_20800, SJA_C2_01730, SJA_C2_03840, SJA_C2_03960, SJA_C1_34150, SJA_C1_20710, SJA_C1_20730, MetaCyc_GHEL_3682_MONOMER, MetaCyc_GHEL_4011_MONOMER, MetaCyc_GHEL_218_MONOMER, MetaCyc_GHEL_2105_MONOMER, SJA_C2_00400, MetaCyc_GHEL_3626_MONOMER, SJA_C1_01400, SJA_C1_03950, SJA_C1_13700, SJA_C1_13810, SJA_C1_14090, SJA_C1_16980, SJA_C1_20790, SJA_C2_03370, SJA_C2_03860, SJA_C2_03970, SJA_C2_05190, SJA_C2_05830, SJA_C1_05070, SJA_C2_02880, SJA_C2_05100, SJA_P1_01350, MetaCyc_GHEL_3996_MONOMER, MetaCyc_GHEL_209_MONOMER, MetaCyc_GHEL_3678_MONOMER, MetaCyc_GHEL_3884_MONOMER, MetaCyc_GHEL_4106_MONOMER, MetaCyc_GHEL_4320_MONOMER, MetaCyc_GHEL_518_MONOMER, MetaCyc_GHEL_1394_MONOMER, MetaCyc_GHEL_1413_MONOMER, SJA_C1_05080, SJA_C1_18760, SJA_C2_05820, MetaCyc_GHEL_609_MONOMER, MetaCyc_GHEL_4178_MONOMER, MetaCyc_GHEL_246_MONOMER, MetaCyc_GHEL_519_MONOMER, MetaCyc_GHEL_1411_MONOMER, MetaCyc_GHEL_1907_MONOMER, MetaCyc_GHEL_2417_MONOMER, SJA_C1_03260, SJA_C1_12520, SJA_C2_03570, MetaCyc_GHEL_3985_MONOMER, MetaCyc_GHEL_211_MONOMER, MetaCyc_GHEL_244_MONOMER, MetaCyc_GHEL_394_MONOMER, MetaCyc_GHEL_1427_MONOMER, SJA_C1_25250, SJA_C1_26560